A KEGG organism pathway
Organism: Leptospira interrogans serovar Linhai (Prokaryotes > Bacteria > Spirochaetota > Leptospira)
The steps and any description are KEGG's general ones. This genome's genes are matched to them by orthology.

Interactions and regulation (reference wiring, genes placed by orthology):
lpxA activates KDO2-lipid A.

Genes:
amiC (LIL_10739): N-acetylmuramoyl-L-alanine amidase [K01448; EC 3.5.1.28]
degQ2 (LIL_12903): trypsin-like serine protease [K04771; EC 3.4.21.107]
tolC5 (LIL_13234): TolC-like outer membrane protein [K12340]
lpxA (LIL_13255): UDP-N-acetylglucosamine acyltransferase [K00677; EC 2.3.1.129]

This pathway is Cationic antimicrobial peptide (CAMP) resistance - Leptospira interrogans serovar Linhai.
KEGG pathway lis01503
Class: Human Diseases > Drug resistance: antimicrobial
